One subsystem of Path2Models BMID000000142672, a genome-scale metabolic model of Sinorhizobium meliloti Rm41: 2 reactions and 1 gene.
The model assigns no subsystems; reactions are grouped by the KEGG pathway of their KEGG reaction, so a group may be only a fragment of its pathway. Arrows are two-way because the pipeline did not curate directions.

reaction | equation | compartment | EC | gene rule | PMID
R07809_c | H2O + MNXM9280 ⇌ N-acetyl-D-galactosamine + MNXM9325 | intracellular | 3.2.1.52 | BN406_05831 | -
R07810_c | H2O + MNXM7904 ⇌ N-acetyl-D-galactosamine + MNXM9325 | intracellular | 3.2.1.52 | BN406_05831 | -

Subsystem: Glycosaminoglycan degradation